Pentose phosphate pathway in Roseburia intestinalis L1-82
Subsystem of AGORA 1.03 Roseburia intestinalis L1-82, a genome-scale metabolic model of Roseburia intestinalis L1-82. It holds 16 reactions and 18 genes.

- 5-Dehydro-D-gluconate + proton + Nicotinamide adenine dinucleotide phosphate - reduced <-> D-gluconate + Nicotinamide adenine dinucleotide phosphate in the cytosol. 5-dehydro-D-gluconate reductase (EC 1.1.1, 1.1.1.69), encoded by 536231.5.peg.789.
- 2-Dehydro-3-deoxy-D-gluconate 6-phosphate -> Glyceraldehyde 3-phosphate + pyruvate in the cytosol. 2-dehydro-3-deoxy-phosphogluconate aldolase (EC 4.1.2.14, 4.1.2.55), no gene assigned.
- Glyceraldehyde 3-phosphate + Sedoheptulose 7-phosphate <-> D-Erythrose 4-phosphate + D-Fructose 6-phosphate in the cytosol. Transaldolase (EC 2.2.1.2), encoded by 536231.5.peg.2662.
- Sedoheptulose 1,7-bisphosphate <-> Dihydroxyacetone phosphate + D-Erythrose 4-phosphate in the cytosol. Sedoheptulose 1,7-bisphosphate D-glyceraldehyde-3-phosphate-lyase (EC 4.1.2, 4.1.2.13), encoded by 536231.5.peg.87.
- D-Erythrose 4-phosphate + D-xylulose 5-phosphate(2-) <-> D-Fructose 6-phosphate + Glyceraldehyde 3-phosphate in the cytosol. Transketolase (EC 2.2.1.1), encoded by (536231.5.peg.2659 and 536231.5.peg.2660 and 536231.5.peg.2661) or (536231.5.peg.3175 and 536231.5.peg.3176).
- alpha-D-Ribose 5-phosphate + D-xylulose 5-phosphate(2-) <-> Glyceraldehyde 3-phosphate + Sedoheptulose 7-phosphate in the cytosol. Transketolase (EC 2.2.1.1), encoded by (536231.5.peg.2659 and 536231.5.peg.2660 and 536231.5.peg.2661) or (536231.5.peg.3175 and 536231.5.peg.3176).
- ATP + Sedoheptulose 7-phosphate -> ADP + proton + Sedoheptulose 1,7-bisphosphate in the cytosol. ATPSedoheptulose 7-phosphate 1-phosphotransferase (EC 2.7.1, 2.7.1.11), encoded by 536231.5.peg.1155 or 536231.5.peg.3208 or 536231.5.peg.339.
- 6-phospho-D-glucono-1,5-lactone + Water -> 6-Phospho-D-gluconate + proton in the cytosol. 6-Phosphogluconolactonase (EC 3.1.1.31), encoded by 536231.5.peg.2495.
- alpha-D-Ribose 1-phosphate <-> alpha-D-Ribose 5-phosphate in the cytosol. Phosphopentomutase (EC 5.4.2, 5.4.2.2, 5.4.2.7), encoded by 536231.5.peg.2248.
- ATP + alpha-D-Ribose 5-phosphate <-> AMP + proton + 5-Phospho-alpha-D-ribose 1-diphosphate in the cytosol. Phosphoribosylpyrophosphate Synthetase (EC 2.7.6.1), encoded by 536231.5.peg.1002.
- alpha-D-Ribose 5-phosphate <-> D-ribulose 5-phosphate(2-) in the cytosol. Ribose-5-Phosphate Isomerase (EC 5.3.1.6), encoded by 536231.5.peg.3154.
- D-ribulose 5-phosphate(2-) <-> D-xylulose 5-phosphate(2-) in the cytosol. Ribulose 5-Phosphate 3-Epimerase (EC 5.1.3.1), encoded by 536231.5.peg.3667.
- hydrogenphosphate + D-xylulose 5-phosphate(2-) -> Acetyl phosphate + Glyceraldehyde 3-phosphate + Water in the cytosol. D-Xylulose 5-phosphate D-glyceraldehyde-3-phosphate-lyase, encoded by 536231.5.peg.1089.
- ATP + L-Ribulose -> ADP + proton + L-Ribulose 5-phosphate in the cytosol. L-ribulokinase (L-ribulose) (EC 2.7.1.16), no gene assigned.
- ATP + D-xylulose -> ADP + proton + D-xylulose 5-phosphate(2-) in the cytosol. Xylulokinase (EC 2.7.1.17), encoded by 536231.5.peg.2695.
- 2-Deoxy-D-ribose 1-phosphate <-> 2-deoxy-D-ribose 5-phosphate(2-) in the cytosol. 2-Deoxy-D-Ribose 1-Phosphate 1, 5-Phosphomutase Ec:5.4.2.7, encoded by 536231.5.peg.2248.

Genes: 536231.5.peg.789, 536231.5.peg.87, 536231.5.peg.1155, 536231.5.peg.3208, 536231.5.peg.339, 536231.5.peg.2495, 536231.5.peg.2248, 536231.5.peg.1002, 536231.5.peg.3667, 536231.5.peg.3154, 536231.5.peg.2662, 536231.5.peg.2659, 536231.5.peg.2660, 536231.5.peg.2661, 536231.5.peg.3175, 536231.5.peg.3176, 536231.5.peg.1089, 536231.5.peg.2695